Metabolic pathways - Rhincodon typus (whale shark) (part 2 of 12)
KEGG pathway rtp01100
Organism: Rhincodon typus (whale shark) (Eukaryotes > Animals > other Vertebrates > Cartilaginous fishes)
Projected from a reference pathway through KEGG orthologs, so not all of it need apply to this organism.

O-glycan biosynthesis, mannose type (core M3) (module M00872, complete in this genome):
Step 11: (GalNAc)1 (GlcA)1 (GlcNAc)1 (Man)1 (Rib-ol)2 (Xyl)2 (P)3 (Ser/Thr)1 <=> (GalNAc)1 (GlcA)2 (GlcNAc)1 (Man)1 (Rib-ol)2 (Xyl)2 (P)3 (Ser/Thr)1. G13097 + UDP-D-glucuronate <=> G13098 + UDP (R12298, EC 2.4.1.-). Catalysed by glycosyltransferase-like protein LARGE: large1.

De novo purine biosynthesis, PRPP + glutamine => IMP (module M00048, complete in this genome):
Step 1: 5-Phospho-alpha-D-ribose 1-diphosphate + L-Glutamine <=> 5-Phosphoribosylamine. 5-Phosphoribosylamine + Diphosphate + L-Glutamate <=> L-Glutamine + 5-Phospho-alpha-D-ribose 1-diphosphate + H2O (R01072, EC 2.4.2.14). Catalysed by amidophosphoribosyltransferase: ppat (109915469).
Step 2: 5-Phosphoribosylamine <=> 5'-Phosphoribosylglycinamide. ATP + 5-Phosphoribosylamine + Glycine <=> ADP + Orthophosphate + 5'-Phosphoribosylglycinamide (R04144, EC 6.3.4.13). Catalysed by phosphoribosylamine--glycine ligase / phosphoribosylglycinamide formyltransferase / phosphoribosylformylglycinamidine cyclo-ligase: gart (109913465).
Step 3: 5'-Phosphoribosylglycinamide <=> 5'-Phosphoribosyl-N-formylglycinamide. 10-Formyltetrahydrofolate + 5'-Phosphoribosylglycinamide <=> Tetrahydrofolate + 5'-Phosphoribosyl-N-formylglycinamide (R04325, EC 2.1.2.2). Catalysed by phosphoribosylamine--glycine ligase / phosphoribosylglycinamide formyltransferase / phosphoribosylformylglycinamidine cyclo-ligase: gart.
Step 4: 5'-Phosphoribosyl-N-formylglycinamide <=> 2-(Formamido)-N1-(5'-phosphoribosyl)acetamidine. ATP + 5'-Phosphoribosyl-N-formylglycinamide + L-Glutamine + H2O <=> ADP + Orthophosphate + 2-(Formamido)-N1-(5'-phosphoribosyl)acetamidine + L-Glutamate (R04463, EC 6.3.5.3). Catalysed by phosphoribosylformylglycinamidine synthase: pfas (109919173).
Step 5: 2-(Formamido)-N1-(5'-phosphoribosyl)acetamidine <=> Aminoimidazole ribotide. ATP + 2-(Formamido)-N1-(5'-phosphoribosyl)acetamidine <=> ADP + Orthophosphate + Aminoimidazole ribotide (R04208, EC 6.3.3.1). Catalysed by phosphoribosylamine--glycine ligase / phosphoribosylglycinamide formyltransferase / phosphoribosylformylglycinamidine cyclo-ligase: gart.
Step 6: Aminoimidazole ribotide <=> 5-Carboxyamino-1-(5-phospho-D-ribosyl)imidazole. Reaction R07404. No gene is listed for this step.
Step 7: 5-Carboxyamino-1-(5-phospho-D-ribosyl)imidazole <=> 1-(5-Phospho-D-ribosyl)-5-amino-4-imidazolecarboxylate. Reaction R07405. No gene is listed for this step.
  Alternative to steps 6-7: Aminoimidazole ribotide <=> 1-(5-Phospho-D-ribosyl)-5-amino-4-imidazolecarboxylate. 1-(5-Phospho-D-ribosyl)-5-amino-4-imidazolecarboxylate <=> Aminoimidazole ribotide + CO2 (R04209, EC 4.1.1.21). Catalysed by phosphoribosylaminoimidazole carboxylase / phosphoribosylaminoimidazole-succinocarboxamide synthase: paics (109915470).
Step 8: 1-(5-Phospho-D-ribosyl)-5-amino-4-imidazolecarboxylate <=> 1-(5'-Phosphoribosyl)-5-amino-4-(N-succinocarboxamide)-imidazole. ATP + 1-(5-Phospho-D-ribosyl)-5-amino-4-imidazolecarboxylate + L-Aspartate <=> ADP + Orthophosphate + 1-(5'-Phosphoribosyl)-5-amino-4-(N-succinocarboxamide)-imidazole (R04591, EC 6.3.2.6). Catalysed by phosphoribosylaminoimidazole carboxylase / phosphoribosylaminoimidazole-succinocarboxamide synthase: paics.
Step 9: 1-(5'-Phosphoribosyl)-5-amino-4-(N-succinocarboxamide)-imidazole <=> 1-(5'-Phosphoribosyl)-5-amino-4-imidazolecarboxamide. 1-(5'-Phosphoribosyl)-5-amino-4-(N-succinocarboxamide)-imidazole <=> Fumarate + 1-(5'-Phosphoribosyl)-5-amino-4-imidazolecarboxamide (R04559, EC 4.3.2.2). Catalysed by adenylosuccinate lyase: adsl (109920550).
Step 10: 1-(5'-Phosphoribosyl)-5-amino-4-imidazolecarboxamide <=> 1-(5'-Phosphoribosyl)-5-formamido-4-imidazolecarboxamide. 10-Formyltetrahydrofolate + 1-(5'-Phosphoribosyl)-5-amino-4-imidazolecarboxamide <=> Tetrahydrofolate + 1-(5'-Phosphoribosyl)-5-formamido-4-imidazolecarboxamide (R04560, EC 2.1.2.3). Catalysed by phosphoribosylaminoimidazolecarboxamide formyltransferase / IMP cyclohydrolase: atic (109922004).
Step 11: 1-(5'-Phosphoribosyl)-5-formamido-4-imidazolecarboxamide <=> IMP. IMP + H2O <=> 1-(5'-Phosphoribosyl)-5-formamido-4-imidazolecarboxamide (R01127, EC 3.5.4.10). Catalysed by phosphoribosylaminoimidazolecarboxamide formyltransferase / IMP cyclohydrolase: atic.

Lysine degradation, lysine => saccharopine => acetoacetyl-CoA (module M00032, complete in this genome):
Step 1: L-Lysine <=> N6-(L-1,3-Dicarboxypropyl)-L-lysine. N6-(L-1,3-Dicarboxypropyl)-L-lysine + NADP+ + H2O <=> L-Lysine + 2-Oxoglutarate + NADPH + H+ (R00716, EC 1.5.1.8). Catalysed by alpha-aminoadipic semialdehyde synthase: aass (109937592).
Step 2: N6-(L-1,3-Dicarboxypropyl)-L-lysine <=> L-2-Aminoadipate 6-semialdehyde. N6-(L-1,3-Dicarboxypropyl)-L-lysine + NAD+ + H2O <=> L-Glutamate + L-2-Aminoadipate 6-semialdehyde + NADH + H+ (R02313, EC 1.5.1.9). Catalysed by alpha-aminoadipic semialdehyde synthase: aass.
Step 3: L-2-Aminoadipate 6-semialdehyde <=> L-2-Aminoadipate. L-2-Aminoadipate 6-semialdehyde + NAD+ + H2O <=> L-2-Aminoadipate + NADH + H+ (R03102, EC 1.2.1.31). Catalysed by aldehyde dehydrogenase family 7 member A1: 109914520. Alternatively: L-2-Aminoadipate 6-semialdehyde + NADP+ + H2O <=> L-2-Aminoadipate + NADPH + H+ (R03103, EC 1.2.1.31). Catalysed by aldehyde dehydrogenase family 7 member A1: 109914520.
Step 4: L-2-Aminoadipate <=> 2-Oxoadipate. L-2-Aminoadipate + 2-Oxoglutarate <=> 2-Oxoadipate + L-Glutamate (R01939, EC 2.6.1.39). Catalysed by kynurenine/2-aminoadipate aminotransferase: aadat (109919088).
Step 5: 2-Oxoadipate + Enzyme N6-(lipoyl)lysine => [Dihydrolipoyllysine-residue succinyltransferase] S-glutaryldihydrolipoyllysine. 2-Oxoadipate + Enzyme N6-(lipoyl)lysine <=> [Dihydrolipoyllysine-residue succinyltransferase] S-glutaryldihydrolipoyllysine + CO2 (R01940, EC 1.2.4.-). Catalysed by 2-oxoadipate dehydrogenase E1 component: dhtkd1 (109929690). Alternatively: 2-Oxoadipate + Thiamin diphosphate <=> 4-Carboxy-1-hydroxybutyryl-ThPP + CO2 (R13166, EC 1.2.4.-). Catalysed by 2-oxoadipate dehydrogenase E1 component: dhtkd1. Then: 4-Carboxy-1-hydroxybutyryl-ThPP + Enzyme N6-(lipoyl)lysine <=> [Dihydrolipoyllysine-residue succinyltransferase] S-glutaryldihydrolipoyllysine + Thiamin diphosphate (R13167, EC 1.2.4.-). Catalysed by 2-oxoadipate dehydrogenase E1 component: dhtkd1.
Step 6: [Dihydrolipoyllysine-residue succinyltransferase] S-glutaryldihydrolipoyllysine => Glutaryl-CoA. Glutaryl-CoA + Enzyme N6-(dihydrolipoyl)lysine <=> CoA + [Dihydrolipoyllysine-residue succinyltransferase] S-glutaryldihydrolipoyllysine (R02571, EC 2.3.1.61). Catalysed by 2-oxoglutarate dehydrogenase E2 component (dihydrolipoamide succinyltransferase): dlst (109914272).
  Alternative to steps 5-6: 2-Oxoadipate <=> Glutaryl-CoA. 2-Oxoadipate + CoA + NAD+ <=> Glutaryl-CoA + CO2 + NADH + H+ (R01933, EC 1.2.1.-). Catalysed by dihydrolipoyl dehydrogenase: dldh (109921067); 2-oxoglutarate dehydrogenase E2 component (dihydrolipoamide succinyltransferase): dlst; 2-oxoadipate dehydrogenase E1 component: dhtkd1.
Step 7: New starting compound: Enzyme N6-(dihydrolipoyl)lysine <=> Enzyme N6-(lipoyl)lysine. Enzyme N6-(dihydrolipoyl)lysine + NAD+ <=> Enzyme N6-(lipoyl)lysine + NADH + H+ (R07618, EC 1.8.1.4). Catalysed by dihydrolipoyl dehydrogenase: dldh.
Step 8: From the product of step 6: Glutaryl-CoA <=> Crotonoyl-CoA. Glutaryl-CoA + Electron-transferring flavoprotein <=> Crotonoyl-CoA + Reduced electron-transferring flavoprotein + CO2 (R02488, EC 1.3.8.6). Catalysed by glutaryl-CoA dehydrogenase: 109913937.
Step 9: Crotonoyl-CoA <=> (S)-3-Hydroxybutanoyl-CoA. Reaction R03026 (109917478, echs1, 109910714), as in step 26 of module M00087.
Step 10: (S)-3-Hydroxybutanoyl-CoA <=> Acetoacetyl-CoA. Reaction R01975 (hadh), as in step 27 of module M00087.

Methionine salvage pathway (module M00034, complete in this genome):
Step 1: L-Methionine <=> S-Adenosyl-L-methionine. Orthophosphate + Diphosphate + S-Adenosyl-L-methionine <=> ATP + L-Methionine + H2O (R00177, EC 2.5.1.6). Catalysed by S-adenosylmethionine synthetase: 109918408, mat2b (109918709), 109921046.
Step 2: S-Adenosyl-L-methionine <=> S-Adenosylmethioninamine. S-Adenosyl-L-methionine + H+ <=> S-Adenosylmethioninamine + CO2 (R00178, EC 4.1.1.50). Catalysed by S-adenosylmethionine decarboxylase: amd1 (109920339).
Step 3: S-Adenosylmethioninamine <=> 5'-Methylthioadenosine. S-Adenosylmethioninamine + Putrescine <=> 5'-Methylthioadenosine + Spermidine (R01920, EC 2.5.1.16). Catalysed by spermidine synthase: srm (109913430).
Step 4: 5'-Methylthioadenosine <=> 5-Methylthio-D-ribose. Reaction R01401. No gene is listed for this step.
Step 5: 5-Methylthio-D-ribose <=> S-Methyl-5-thio-D-ribose 1-phosphate. Reaction R04143. No gene is listed for this step.
  Alternative to steps 4-5: 5'-Methylthioadenosine <=> S-Methyl-5-thio-D-ribose 1-phosphate. 5'-Methylthioadenosine + Orthophosphate <=> Adenine + S-Methyl-5-thio-D-ribose 1-phosphate (R01402, EC 2.4.2.28). Catalysed by purine-nucleoside/S-methyl-5'-thioadenosine phosphorylase / adenosine deaminase: lacc1 (109918112).
Step 6: S-Methyl-5-thio-D-ribose 1-phosphate <=> S-Methyl-5-thio-D-ribulose 1-phosphate (R04420, EC 5.3.1.23). Catalysed by methylthioribose-1-phosphate isomerase: mri1 (109938744).
Step 7: S-Methyl-5-thio-D-ribulose 1-phosphate <=> 2,3-Diketo-5-methylthiopentyl-1-phosphate. S-Methyl-5-thio-D-ribulose 1-phosphate <=> 2,3-Diketo-5-methylthiopentyl-1-phosphate + H2O (R07392, EC 4.2.1.109). Catalysed by methylthioribulose-1-phosphate dehydratase: 109937798.
Step 8: 2,3-Diketo-5-methylthiopentyl-1-phosphate <=> 2-Hydroxy-3-keto-5-methylthiopentenyl-1-phosphate. Reaction R07393. No gene is listed for this step.
Step 9: 2-Hydroxy-3-keto-5-methylthiopentenyl-1-phosphate <=> 1,2-Dihydroxy-5-(methylthio)pent-1-en-3-one. Reaction R07394. No gene is listed for this step.
  Alternative to steps 8-9: 2,3-Diketo-5-methylthiopentyl-1-phosphate <=> 1,2-Dihydroxy-5-(methylthio)pent-1-en-3-one. 2,3-Diketo-5-methylthiopentyl-1-phosphate + H2O <=> 1,2-Dihydroxy-5-(methylthio)pent-1-en-3-one + Orthophosphate (R07395, EC 3.1.3.77). Catalysed by enolase-phosphatase E1: enoph1 (109915116).
Step 10: 1,2-Dihydroxy-5-(methylthio)pent-1-en-3-one <=> 4-Methylthio-2-oxobutanoic acid. 1,2-Dihydroxy-5-(methylthio)pent-1-en-3-one + Oxygen <=> 4-Methylthio-2-oxobutanoic acid + Formate (R07364, EC 1.13.11.54). Catalysed by 1,2-dihydroxy-3-keto-5-methylthiopentene dioxygenase: adi1 (109920049).
Step 11: 4-Methylthio-2-oxobutanoic acid <=> L-Methionine. 4-Methylthio-2-oxobutanoic acid + L-Glutamate <=> L-Methionine + 2-Oxoglutarate (R07396, EC 2.6.1.5). Catalysed by tyrosine aminotransferase: tat (109916510).

Adenine ribonucleotide degradation, AMP => Urate (module M00958, complete in this genome):
Step 1: AMP <=> IMP. AMP + H2O <=> IMP + Ammonia (R00181, EC 3.5.4.6). Catalysed by AMP deaminase: ampd3a (109915745), ampd1 (109917329), 109931797.
Step 2: IMP <=> Inosine. IMP + H2O <=> Inosine + Orthophosphate (R01126, EC 3.1.3.5). Catalysed by 5'-nucleotidase: 109915379, 109917191, 109920523, 109925366, 109927690; 5'-nucleotidase: nt5e (109919227).
Step 3: From the substrate of step 1: AMP <=> Adenosine. AMP + H2O <=> Adenosine + Orthophosphate (R00183, EC 3.1.3.5). Catalysed by 5'-nucleotidase: 109915379, 109917191, 109920523, 109925366, 109927690; 5'-nucleotidase: nt5e.
Step 4: Adenosine <=> Inosine. Adenosine + H2O <=> Inosine + Ammonia (R01560, EC 3.5.4.4). Catalysed by adenosine deaminase: ada (109927439), 109934315; purine-nucleoside/S-methyl-5'-thioadenosine phosphorylase / adenosine deaminase: lacc1.
Step 5: Inosine <=> Hypoxanthine. Inosine + Orthophosphate <=> Hypoxanthine + alpha-D-Ribose 1-phosphate (R01863, EC 2.4.2.1). Catalysed by purine-nucleoside phosphorylase: pnp6 (109913451), pnp4a (109916733); purine-nucleoside/S-methyl-5'-thioadenosine phosphorylase / adenosine deaminase: lacc1.
Step 6: Hypoxanthine <=> Xanthine. Hypoxanthine + NAD+ + H2O <=> Xanthine + NADH + H+ (R01768, EC 1.17.1.4). Catalysed by xanthine dehydrogenase/oxidase: 109930681. Alternatively: Hypoxanthine + Oxygen + H2O <=> Xanthine + Hydrogen peroxide (R01769, EC 1.17.3.2). Catalysed by xanthine dehydrogenase/oxidase: 109930681.
Step 7: Xanthine <=> Urate. Xanthine + NAD+ + H2O <=> Urate + NADH + H+ (R02103, EC 1.17.1.4). Catalysed by xanthine dehydrogenase/oxidase: 109930681. Alternatively: Xanthine + H2O + Oxygen <=> Urate + Hydrogen peroxide (R02107, EC 1.17.3.2). Catalysed by xanthine dehydrogenase/oxidase: 109930681.

Deoxyribonucleotide biosynthesis, ADP/GDP/CDP/UDP => dATP/dGTP/dCTP/dUTP (module M00053, complete in this genome):
Step 1: ADP <=> dADP. dADP + Thioredoxin disulfide + H2O <=> Thioredoxin + ADP (R02017, EC 1.17.4.1). Catalysed by ribonucleoside-diphosphate reductase subunit M1: rrm1 (109936713); ribonucleoside-diphosphate reductase subunit M2: rrm2l (109915267), 109921474.
Step 2: dADP <=> dATP. ATP + dADP <=> ADP + dATP (R01137, EC 2.7.4.6). Catalysed by nucleoside-diphosphate kinase: nme3 (109915595), 109917651, nme4 (109928656), 109932516.
Step 3: New starting compound: GDP <=> dGDP. dGDP + Thioredoxin disulfide + H2O <=> GDP + Thioredoxin (R02019, EC 1.17.4.1). Catalysed by ribonucleoside-diphosphate reductase subunit M1: rrm1; ribonucleoside-diphosphate reductase subunit M2: rrm2l, 109921474.
Step 4: dGDP <=> dGTP. ATP + dGDP <=> ADP + dGTP (R01857, EC 2.7.4.6). Catalysed by nucleoside-diphosphate kinase: nme3, 109917651, nme4, 109932516.
Step 5: New starting compound: CDP <=> dCDP. dCDP + Thioredoxin disulfide + H2O <=> Thioredoxin + CDP (R02024, EC 1.17.4.1). Catalysed by ribonucleoside-diphosphate reductase subunit M1: rrm1; ribonucleoside-diphosphate reductase subunit M2: rrm2l, 109921474.
Step 6: dCDP <=> dCTP. ATP + dCDP <=> ADP + dCTP (R02326, EC 2.7.4.6). Catalysed by nucleoside-diphosphate kinase: nme3, 109917651, nme4, 109932516.
Step 7: New starting compound: UDP <=> dUDP. dUDP + Thioredoxin disulfide + H2O <=> Thioredoxin + UDP (R02018, EC 1.17.4.1). Catalysed by ribonucleoside-diphosphate reductase subunit M1: rrm1; ribonucleoside-diphosphate reductase subunit M2: rrm2l, 109921474.
Step 8: dUDP <=> dUTP. ATP + dUDP <=> ADP + dUTP (R02331, EC 2.7.4.6). Catalysed by nucleoside-diphosphate kinase: nme3, 109917651, nme4, 109932516.

Citrate cycle, first carbon oxidation, oxaloacetate => 2-oxoglutarate (module M00010, complete in this genome):
Step 1: Oxaloacetate + Acetyl-CoA <=> Citrate. Citrate + CoA <=> Acetyl-CoA + H2O + Oxaloacetate (R00351, EC 2.3.3.1). Catalysed by citrate synthase: cs (109925573).
Step 2: Citrate <=> Isocitrate. Citrate <=> cis-Aconitate + H2O (R01325, EC 4.2.1.3). Catalysed by aconitate hydratase: aco1 (109926969), aco2 (109932064). Then: Isocitrate <=> cis-Aconitate + H2O (R01900, EC 4.2.1.3). Catalysed by aconitate hydratase: aco1, aco2. Alternatively: Citrate <=> Isocitrate (R01324, EC 4.2.1.3). Catalysed by aconitate hydratase: aco1, aco2.
Step 3: Isocitrate <=> 2-Oxoglutarate. Isocitrate + NADP+ <=> Oxalosuccinate + NADPH + H+ (R01899, EC 1.1.1.42). Catalysed by isocitrate dehydrogenase: idh1 (109916105), 109919843, idh2 (109928626). Then: Oxalosuccinate <=> 2-Oxoglutarate + CO2 (R00268, EC 1.1.1.42). Catalysed by isocitrate dehydrogenase: idh1, 109919843, idh2. Alternatively: Isocitrate + NADP+ <=> 2-Oxoglutarate + CO2 + NADPH + H+ (R00267, EC 1.1.1.42). Catalysed by isocitrate dehydrogenase: idh1, 109919843, idh2. Alternatively: Isocitrate + NAD+ <=> 2-Oxoglutarate + CO2 + NADH + H+ (R00709, EC 1.1.1.41). Catalysed by isocitrate dehydrogenase (NAD+): idh3b (109925901), 109926573, idh3a (109936167), idh3g (125481854).

Glucuronate pathway (uronate pathway) (module M00014, complete in this genome):
Step 1: UDP-glucose <=> UDP-glucuronate. UDP-glucose + H2O + 2 NAD+ <=> UDP-glucuronate + 2 NADH + 2 H+ (R00286, EC 1.1.1.22). Catalysed by UDPglucose 6-dehydrogenase: 109914129, ugdh (109928177).
Step 2: UDP-glucuronate <=> beta-D-Glucuronoside. UDP-glucuronate + ROH <=> UDP + beta-D-Glucuronoside (R01383, EC 2.4.1.17). Catalysed by glucuronosyltransferase: 109912695, 109915024, 109926162, 109926163, 109926761, 109927091, 109930357, 109938079, 125485035.
Step 3: beta-D-Glucuronoside <=> D-Glucuronate. H2O + beta-D-Glucuronoside <=> D-Glucuronate + Alcohol (R01478, EC 3.2.1.31). Catalysed by beta-glucuronidase: gusb (109928518).
Step 4: D-Glucuronate <=> L-Gulonate. L-Gulonate + NADP+ <=> D-Glucuronate + NADPH + H+ (R01481, EC 1.1.1.2). Catalysed by alcohol dehydrogenase (NADP+): akr1a1b (109916604), 109927014.
Step 5: L-Gulonate <=> 3-Dehydro-L-gulonate. L-Gulonate + NAD+ <=> 3-Dehydro-L-gulonate + NADH + H+ (R02640, EC 1.1.1.45). Catalysed by L-gulonate 3-dehydrogenase: cryl1 (109930659).
Step 6: 3-Dehydro-L-gulonate <=> L-Xylulose. Reaction R01905. No gene is listed for this step.
Step 7: L-Xylulose <=> Xylitol. Xylitol + NADP+ <=> L-Xylulose + NADPH + H+ (R01904, EC 1.1.1.10). Catalysed by L-xylulose reductase: dcxr (109930934).
Step 8: Xylitol <=> D-Xylulose. Xylitol + NAD+ <=> D-Xylulose + NADH + H+ (R01896, EC 1.1.1.14). Catalysed by L-iditol 2-dehydrogenase: 109929141, 109929144, 109929146, 109929147.
Step 9: D-Xylulose <=> D-Xylulose 5-phosphate. ATP + D-Xylulose <=> ADP + D-Xylulose 5-phosphate (R01639, EC 2.7.1.17). Catalysed by xylulokinase: xylb (109923040).

beta-Oxidation, peroxisome, VLCFA (module M00861, complete in this genome):
Step 1: (6Z,9Z,12Z,15Z,18Z,21Z)-Tetracosahexaenoyl-CoA => (2E,6Z,9Z,12Z,15Z,18Z,21Z)-Tetracosaheptaenoyl-CoA. (6Z,9Z,12Z,15Z,18Z,21Z)-Tetracosahexaenoyl-CoA + Oxygen <=> (2E,6Z,9Z,12Z,15Z,18Z,21Z)-Tetracosaheptaenoyl-CoA + Hydrogen peroxide (R07934, EC 1.3.3.6). Catalysed by acyl-CoA oxidase: acox1.
Step 2: (2E,6Z,9Z,12Z,15Z,18Z,21Z)-Tetracosaheptaenoyl-CoA => (3R,6Z,9Z,12Z,15Z,18Z,21Z)-3-Hydroxytetracosahexaenoyl-CoA. (3R,6Z,9Z,12Z,15Z,18Z,21Z)-3-Hydroxytetracosahexaenoyl-CoA <=> (2E,6Z,9Z,12Z,15Z,18Z,21Z)-Tetracosaheptaenoyl-CoA + H2O (R07935, EC 4.2.1.119). Catalysed by (3R)-3-hydroxyacyl-CoA dehydrogenase / 3a,7a,12a-trihydroxy-5b-cholest-24-enoyl-CoA hydratase / enoyl-CoA hydratase 2: hsd17b4 (109937781).
Step 3: (3R,6Z,9Z,12Z,15Z,18Z,21Z)-3-Hydroxytetracosahexaenoyl-CoA => (6Z,9Z,12Z,15Z,18Z,21Z)-3-Oxotetracosahexaenoyl-CoA. (3R,6Z,9Z,12Z,15Z,18Z,21Z)-3-Hydroxytetracosahexaenoyl-CoA + NAD+ <=> (6Z,9Z,12Z,15Z,18Z,21Z)-3-Oxotetracosahexaenoyl-CoA + NADH + H+ (R07936, EC 1.1.1.-). Catalysed by (3R)-3-hydroxyacyl-CoA dehydrogenase / 3a,7a,12a-trihydroxy-5b-cholest-24-enoyl-CoA hydratase / enoyl-CoA hydratase 2: hsd17b4.
Step 4: (6Z,9Z,12Z,15Z,18Z,21Z)-3-Oxotetracosahexaenoyl-CoA => (4Z,7Z,10Z,13Z,16Z,19Z)-Docosahexaenoyl-CoA. (4Z,7Z,10Z,13Z,16Z,19Z)-Docosahexaenoyl-CoA + Acetyl-CoA <=> CoA + (6Z,9Z,12Z,15Z,18Z,21Z)-3-Oxotetracosahexaenoyl-CoA (R07937, EC 2.3.1.16, 2.3.1.176). Catalysed by acetyl-CoA acyltransferase 1: acaa1; sterol carrier protein 2: scp2a (109913670).
Step 5: New starting compound: (6Z,9Z,12Z,15Z,18Z)-Tetracosapentaenoyl-CoA => (2E,6Z,9Z,12Z,15Z,18Z)-Tetracosahexaenoyl-CoA. (6Z,9Z,12Z,15Z,18Z)-Tetracosapentaenoyl-CoA + Oxygen <=> (2E,6Z,9Z,12Z,15Z,18Z)-Tetracosahexaenoyl-CoA + Hydrogen peroxide (R07950, EC 1.3.3.6). Catalysed by acyl-CoA oxidase: acox1.
Step 6: (2E,6Z,9Z,12Z,15Z,18Z)-Tetracosahexaenoyl-CoA => (3R,6Z,9Z,12Z,15Z,18Z)-3-Hydroxytetracosapentaenoyl-CoA. (3R,6Z,9Z,12Z,15Z,18Z)-3-Hydroxytetracosapentaenoyl-CoA <=> (2E,6Z,9Z,12Z,15Z,18Z)-Tetracosahexaenoyl-CoA + H2O (R07951, EC 4.2.1.119). Catalysed by (3R)-3-hydroxyacyl-CoA dehydrogenase / 3a,7a,12a-trihydroxy-5b-cholest-24-enoyl-CoA hydratase / enoyl-CoA hydratase 2: hsd17b4.
Step 7: (3R,6Z,9Z,12Z,15Z,18Z)-3-Hydroxytetracosapentaenoyl-CoA => (6Z,9Z,12Z,15Z,18Z)-3-Oxotetracosapentaenoyl-CoA. (3R,6Z,9Z,12Z,15Z,18Z)-3-Hydroxytetracosapentaenoyl-CoA + NAD+ <=> (6Z,9Z,12Z,15Z,18Z)-3-Oxotetracosapentaenoyl-CoA + NADH + H+ (R07952, EC 1.1.1.-). Catalysed by (3R)-3-hydroxyacyl-CoA dehydrogenase / 3a,7a,12a-trihydroxy-5b-cholest-24-enoyl-CoA hydratase / enoyl-CoA hydratase 2: hsd17b4.
Step 8: (6Z,9Z,12Z,15Z,18Z)-3-Oxotetracosapentaenoyl-CoA => (4Z,7Z,10Z,13Z,16Z)-Docosapentaenoyl-CoA. (4Z,7Z,10Z,13Z,16Z)-Docosapentaenoyl-CoA + Acetyl-CoA <=> CoA + (6Z,9Z,12Z,15Z,18Z)-3-Oxotetracosapentaenoyl-CoA (R07953, EC 2.3.1.16, 2.3.1.176). Catalysed by acetyl-CoA acyltransferase 1: acaa1; sterol carrier protein 2: scp2a.

beta-Oxidation, peroxisome, tri/dihydroxycholestanoyl-CoA => choloyl/chenodeoxycholoyl-CoA (module M00862, complete in this genome):
Step 1: (25S)-3alpha,7alpha,12alpha-Trihydroxy-5beta-cholestan-26-oyl-CoA <=> (24E)-3alpha,7alpha,12alpha-Trihydroxy-5beta-cholest-24-enoyl-CoA. (25S)-3alpha,7alpha,12alpha-Trihydroxy-5beta-cholestan-26-oyl-CoA + Acceptor <=> (24E)-3alpha,7alpha,12alpha-Trihydroxy-5beta-cholest-24-enoyl-CoA + Reduced acceptor (R08735, EC 1.17.99.3). Catalysed by 3alpha,7alpha,12alpha-trihydroxy-5beta-cholestanoyl-CoA 24-hydroxylase: 109920851.
Step 2: (24E)-3alpha,7alpha,12alpha-Trihydroxy-5beta-cholest-24-enoyl-CoA <=> (24R,25R)-3alpha,7alpha,12alpha,24-Tetrahydroxy-5beta-cholestanoyl-CoA. (24R,25R)-3alpha,7alpha,12alpha,24-Tetrahydroxy-5beta-cholestanoyl-CoA <=> (24E)-3alpha,7alpha,12alpha-Trihydroxy-5beta-cholest-24-enoyl-CoA + H2O (R04813, EC 4.2.1.107). Catalysed by (3R)-3-hydroxyacyl-CoA dehydrogenase / 3a,7a,12a-trihydroxy-5b-cholest-24-enoyl-CoA hydratase / enoyl-CoA hydratase 2: hsd17b4.
Step 3: (24R,25R)-3alpha,7alpha,12alpha,24-Tetrahydroxy-5beta-cholestanoyl-CoA <=> 3alpha,7alpha,12alpha-Trihydroxy-5beta-24-oxocholestanoyl-CoA. (24R,25R)-3alpha,7alpha,12alpha,24-Tetrahydroxy-5beta-cholestanoyl-CoA + NAD+ <=> 3alpha,7alpha,12alpha-Trihydroxy-5beta-24-oxocholestanoyl-CoA + NADH + H+ (R04812, EC 1.1.1.-). Catalysed by (3R)-3-hydroxyacyl-CoA dehydrogenase / 3a,7a,12a-trihydroxy-5b-cholest-24-enoyl-CoA hydratase / enoyl-CoA hydratase 2: hsd17b4.
Step 4: 3alpha,7alpha,12alpha-Trihydroxy-5beta-24-oxocholestanoyl-CoA <=> Choloyl-CoA. Propanoyl-CoA + Choloyl-CoA <=> CoA + 3alpha,7alpha,12alpha-Trihydroxy-5beta-24-oxocholestanoyl-CoA (R03719, EC 2.3.1.176). Catalysed by sterol carrier protein 2: scp2a.
Step 5: New starting compound: (25S)-3alpha,7alpha-Dihydroxy-5beta-cholestanoyl-CoA <=> (24E)-3alpha,7alpha-Dihydroxy-5beta-cholest-24-enoyl-CoA. (25S)-3alpha,7alpha-Dihydroxy-5beta-cholestanoyl-CoA + Acceptor <=> (24E)-3alpha,7alpha-Dihydroxy-5beta-cholest-24-enoyl-CoA + Reduced acceptor (R08740, EC 1.17.99.3). Catalysed by 3alpha,7alpha,12alpha-trihydroxy-5beta-cholestanoyl-CoA 24-hydroxylase: 109920851.
Step 6: (24E)-3alpha,7alpha-Dihydroxy-5beta-cholest-24-enoyl-CoA <=> (24R,25R)-3alpha,7alpha,24-Trihydroxy-5beta-cholestanoyl-CoA. (24E)-3alpha,7alpha-Dihydroxy-5beta-cholest-24-enoyl-CoA + H2O <=> (24R,25R)-3alpha,7alpha,24-Trihydroxy-5beta-cholestanoyl-CoA (R04809, EC 4.2.1.107). Catalysed by (3R)-3-hydroxyacyl-CoA dehydrogenase / 3a,7a,12a-trihydroxy-5b-cholest-24-enoyl-CoA hydratase / enoyl-CoA hydratase 2: hsd17b4.
Step 7: (24R,25R)-3alpha,7alpha,24-Trihydroxy-5beta-cholestanoyl-CoA <=> 3alpha,7alpha-Dihydroxy-5beta-24-oxocholestanoyl-CoA. (24R,25R)-3alpha,7alpha,24-Trihydroxy-5beta-cholestanoyl-CoA + NAD+ <=> 3alpha,7alpha-Dihydroxy-5beta-24-oxocholestanoyl-CoA + NADH + H+ (R04810, EC 1.1.1.-). Catalysed by (3R)-3-hydroxyacyl-CoA dehydrogenase / 3a,7a,12a-trihydroxy-5b-cholest-24-enoyl-CoA hydratase / enoyl-CoA hydratase 2: hsd17b4.
Step 8: 3alpha,7alpha-Dihydroxy-5beta-24-oxocholestanoyl-CoA <=> Chenodeoxycholoyl-CoA. Propanoyl-CoA + Chenodeoxycholoyl-CoA <=> CoA + 3alpha,7alpha-Dihydroxy-5beta-24-oxocholestanoyl-CoA (R04811, EC 2.3.1.176). Catalysed by sterol carrier protein 2: scp2a.

Purine degradation, xanthine => urea (module M00546, complete in this genome):
Step 1: Xanthine <=> Urate. Reaction R02103 (109930681), as in step 7 of module M00958. Alternatively: Reaction R02107 (109930681), as in step 7 of module M00958.
Step 2: Urate <=> 5-Hydroxyisourate. Urate + Oxygen + H2O <=> 5-Hydroxyisourate + Hydrogen peroxide (R02106, EC 1.7.3.3). Catalysed by urate oxidase: uox (109916159).
Step 3: 5-Hydroxyisourate <=> 5-Hydroxy-2-oxo-4-ureido-2,5-dihydro-1H-imidazole-5-carboxylate. 5-Hydroxyisourate + H2O <=> 5-Hydroxy-2-oxo-4-ureido-2,5-dihydro-1H-imidazole-5-carboxylate (R06601, EC 3.5.2.17). Catalysed by 5-hydroxyisourate hydrolase: 109915770.
Step 4: 5-Hydroxy-2-oxo-4-ureido-2,5-dihydro-1H-imidazole-5-carboxylate <=> (S)-Allantoin. 5-Hydroxy-2-oxo-4-ureido-2,5-dihydro-1H-imidazole-5-carboxylate <=> (S)-Allantoin + CO2 (R06604, EC 4.1.1.97). Catalysed by 2-oxo-4-hydroxy-4-carboxy-5-ureidoimidazoline decarboxylase: urad (109913659).
Step 5: (S)-Allantoin <=> Allantoate. (S)-Allantoin + H2O <=> Allantoate (R02425, EC 3.5.2.5). Catalysed by allantoinase: zgc:103559 (109917911).
Step 6: Allantoate <=> Urea. Allantoate + H2O <=> (S)-Ureidoglycolate + Urea (R02422, EC 3.5.3.4). Catalysed by allantoicase: allc (109917044).

Steroid hormone biosynthesis, cholesterol => pregnenolone => progesterone (module M00107, complete in this genome):
Step 1: Cholesterol <=> 20alpha-Hydroxycholesterol. Cholesterol + Oxygen + 2 H+ + 2 Reduced adrenal ferredoxin <=> 20alpha-Hydroxycholesterol + H2O + 2 Oxidized adrenal ferredoxin (R01454, EC 1.14.15.6). Catalysed by cholesterol monooxygenase (side-chain-cleaving): 109921387.
Step 2: 20alpha-Hydroxycholesterol <=> 20alpha,22beta-Dihydroxycholesterol. 20alpha-Hydroxycholesterol + Oxygen + 2 Reduced adrenal ferredoxin + 2 H+ <=> 20alpha,22beta-Dihydroxycholesterol + H2O + 2 Oxidized adrenal ferredoxin (R04854, EC 1.14.15.6). Catalysed by cholesterol monooxygenase (side-chain-cleaving): 109921387.
Step 3: From the substrate of step 1: Cholesterol <=> 22(R)-Hydroxycholesterol. Cholesterol + Oxygen + 2 Reduced adrenal ferredoxin + 2 H+ <=> 22(R)-Hydroxycholesterol + H2O + 2 Oxidized adrenal ferredoxin (R02723, EC 1.14.15.6). Catalysed by cholesterol monooxygenase (side-chain-cleaving): 109921387.
Step 4: 22(R)-Hydroxycholesterol <=> 20alpha,22beta-Dihydroxycholesterol. 22(R)-Hydroxycholesterol + Oxygen + 2 Reduced adrenal ferredoxin + 2 H+ <=> 20alpha,22beta-Dihydroxycholesterol + H2O + 2 Oxidized adrenal ferredoxin (R04855, EC 1.14.15.6). Catalysed by cholesterol monooxygenase (side-chain-cleaving): 109921387.
Step 5: 20alpha,22beta-Dihydroxycholesterol <=> Pregnenolone. 20alpha,22beta-Dihydroxycholesterol + Oxygen + 2 Reduced adrenal ferredoxin + 2 H+ <=> 4-Methylpentanal + Pregnenolone + 2 H2O + 2 Oxidized adrenal ferredoxin (R03933, EC 1.14.15.6). Catalysed by cholesterol monooxygenase (side-chain-cleaving): 109921387.
Step 6: Pregnenolone <=> Progesterone. Pregnenolone + NAD+ <=> Progesterone + NADH + H+ (R02216, EC 1.1.1.145, 5.3.3.1). Catalysed by 3beta-hydroxy-Delta5-steroid dehydrogenase / steroid Delta-isomerase: hsd3b1 (109918392).

C19/C18-Steroid hormone biosynthesis, pregnenolone => androstenedione => estrone (module M00110, complete in this genome):
Step 1: Pregnenolone <=> 17alpha-Hydroxypregnenolone. Pregnenolone + [Reduced NADPH---hemoprotein reductase] + Oxygen <=> 17alpha-Hydroxypregnenolone + [Oxidized NADPH---hemoprotein reductase] + H2O (R03783, EC 1.14.14.19). Catalysed by steroid 17alpha-monooxygenase / 17alpha-hydroxyprogesterone deacetylase: cyp17a1 (109937010).
Step 2: 17alpha-Hydroxypregnenolone <=> Dehydroepiandrosterone. 17alpha-Hydroxypregnenolone + [Reduced NADPH---hemoprotein reductase] + Oxygen <=> Dehydroepiandrosterone + Acetate + [Oxidized NADPH---hemoprotein reductase] + H2O (R08517, EC 1.14.14.32). Catalysed by steroid 17alpha-monooxygenase / 17alpha-hydroxyprogesterone deacetylase: cyp17a1.
Step 3: Dehydroepiandrosterone <=> Androstenedione. Dehydroepiandrosterone + NAD+ <=> Androstenedione + NADH + H+ (R01837, EC 1.1.1.145, 5.3.3.1). Catalysed by 3beta-hydroxy-Delta5-steroid dehydrogenase / steroid Delta-isomerase: hsd3b1.
Step 4: Androstenedione <=> 19-Hydroxyandrost-4-ene-3,17-dione. Androstenedione + [Reduced NADPH---hemoprotein reductase] + Oxygen <=> 19-Hydroxyandrost-4-ene-3,17-dione + [Oxidized NADPH---hemoprotein reductase] + H2O (R01840, EC 1.14.14.14). Catalysed by aromatase: cyp19a1a (109931474).
Step 5: 19-Hydroxyandrost-4-ene-3,17-dione <=> 19-Oxoandrost-4-ene-3,17-dione. 19-Hydroxyandrost-4-ene-3,17-dione + [Reduced NADPH---hemoprotein reductase] + Oxygen <=> 19-Oxoandrost-4-ene-3,17-dione + [Oxidized NADPH---hemoprotein reductase] + 2 H2O (R04759, EC 1.14.14.14). Catalysed by aromatase: cyp19a1a.
Step 6: 19-Oxoandrost-4-ene-3,17-dione <=> Estrone. 19-Oxoandrost-4-ene-3,17-dione + Oxygen + [Reduced NADPH---hemoprotein reductase] <=> Estrone + Formate + [Oxidized NADPH---hemoprotein reductase] + H2O (R02351, EC 1.14.14.14). Catalysed by aromatase: cyp19a1a.

Pyrimidine degradation, uracil => beta-alanine, thymine => 3-aminoisobutanoate (module M00046, complete in this genome):
Step 1: Uracil <=> 5,6-Dihydrouracil. 5,6-Dihydrouracil + NADP+ <=> Uracil + NADPH + H+ (R00978, EC 1.3.1.2). Catalysed by dihydropyrimidine dehydrogenase (NADP+): dpyda.1 (109935696).
Step 2: 5,6-Dihydrouracil <=> 3-Ureidopropionate. 5,6-Dihydrouracil + H2O <=> 3-Ureidopropionate (R02269, EC 3.5.2.2). Catalysed by dihydropyrimidinase: dpys (109914189).
Step 3: 3-Ureidopropionate <=> beta-Alanine. 3-Ureidopropionate + H2O <=> beta-Alanine + CO2 + Ammonia (R00905, EC 3.5.1.6). Catalysed by beta-ureidopropionase: upb1 (109936147).
Step 4: New starting compound: Thymine <=> (R)-5,6-Dihydrothymine. (R)-5,6-Dihydrothymine + NADP+ <=> Thymine + NADPH + H+ (R01415, EC 1.3.1.2). Catalysed by dihydropyrimidine dehydrogenase (NADP+): dpyda.1.
Step 5: (R)-5,6-Dihydrothymine <=> (R)-3-Ureidoisobutyrate. (R)-5,6-Dihydrothymine + H2O <=> (R)-3-Ureidoisobutyrate (R03055, EC 3.5.2.2). Catalysed by dihydropyrimidinase: dpys.
Step 6: (R)-3-Ureidoisobutyrate <=> (R)-3-Amino-2-methylpropanoate. (R)-3-Ureidoisobutyrate + H2O <=> (R)-3-Amino-2-methylpropanoate + CO2 + Ammonia (R04666, EC 3.5.1.6). Catalysed by beta-ureidopropionase: upb1.

Tetrahydrobiopterin biosynthesis, GTP => BH4 (module M00842, complete in this genome):
Step 1: GTP <=> Formamidopyrimidine nucleoside triphosphate. GTP + H2O <=> Formamidopyrimidine nucleoside triphosphate (R00428, EC 3.5.4.16). Catalysed by GTP cyclohydrolase IA: gch2 (109910811).
Step 2: Formamidopyrimidine nucleoside triphosphate <=> 2,5-Diaminopyrimidine nucleoside triphosphate. Formamidopyrimidine nucleoside triphosphate + H2O <=> 2,5-Diaminopyrimidine nucleoside triphosphate + Formate (R05046, EC 3.5.4.16). Catalysed by GTP cyclohydrolase IA: gch2.
